Cardiolipin Biosynthesis CL(i-12:0/i-12:0/i-13:0/16:0) (SMP0376317)

Organism: Homo sapiens
Category: Metabolite Pathway / Metabolic

Summary:
Cardiolipin (CL) is an important component of the inner mitochondrial membrane where it constitutes about 20% of the total lipid composition. It is essential for the optimal function of numerous enzymes that are involved in mitochondrial energy metabolism (Wikipedia). Cardiolipin biosynthesis occurs mainly in the mitochondria, but there also exists an alternative synthesis route for CDP-diacylglycerol that takes place in the endoplasmic reticulum. This second route may supplement this pathway. All membrane-localized enzymes are coloured dark green in the image. First, dihydroxyacetone phosphate (or glycerone phosphate) from glycolysis is used by the cytosolic enzyme glycerol-3-phosphate dehydrogenase [NAD(+)] to synthesize sn-glycerol 3-phosphate. Second, the mitochondrial outer membrane enzyme glycerol-3-phosphate acyltransferase esterifies an acyl-group to the sn-1 position of sn-glycerol 3-phosphate to form 1-acyl-sn-glycerol 3-phosphate (lysophosphatidic acid or LPA). Third, the enzyme 1-acyl-sn-glycerol-3-phosphate acyltransferase converts LPA into phosphatidic acid (PA or 1,2-diacyl-sn-glycerol 3-phosphate) by esterifying an acyl-group to the sn-2 position of the glycerol backbone. PA is then transferred to the inner mitochondrial membrane to continue cardiolipin synthesis. Fourth, magnesium-dependent phosphatidate cytidylyltransferase catalyzes the conversion of PA into CDP-diacylglycerol. Fifth, CDP-diacylglycerol--glycerol-3-phosphate 3-phosphatidyltransferase synthesizes phosphatidylglycerophosphate (PGP). Sixth, phosphatidylglycerophosphatase and protein-tyrosine phosphatase dephosphorylates PGP to form phosphatidylglycerol (PG). Last, cardiolipin synthase catalyzes the synthesis of cardiolipin by transferring a phosphatidyl group from a second CDP-diacylglycerol to PG. It requires a divalent metal cation cofactor.

Proteins:
Glycerol-3-phosphate dehydrogenase [NAD(+)], cytoplasmic (GPD1, P21695); 1-Acyl-sn-glycerol-3-phosphate acyltransferase epsilon (AGPAT5, Q9NUQ2); Phosphatidate cytidylyltransferase 2 (CDS2, O95674); CDP-diacylglycerol--glycerol-3-phosphate 3-phosphatidyltransferase, mitochondrial (PGS1, Q32NB8); Phosphatidylglycerophosphatase and protein-tyrosine phosphatase 1 (PTPMT1, Q8WUK0); Cardiolipin synthase (CRLS1, Q9UJA2); Glycerol-3-phosphate acyltransferase

Genes in the diagram:
GPAM

Metabolites:
CDP-DG(i-12:0/i-12:0); Coenzyme A; Cytidine monophosphate; Cytidine triphosphate; Dihydroxyacetone phosphate; Glycerol 3-phosphate; Hydrogen Ion; Isododecanoyl-CoA; LysoPA(i-12:0/0:0); NAD; NADH; PA(i-12:0/i-12:0); PG(16:0/16:0); PGP(i-12:0/i-12:0); Phosphate; Pyrophosphate; Water

Reactions among these elements:
1. Dihydroxyacetone phosphate + NADH => Glycerol 3-phosphate + NAD; catalyst: Glycerol-3-phosphate dehydrogenase [NAD(+)], cytoplasmic (GPD1)
2. Isododecanoyl-CoA + Glycerol 3-phosphate => Coenzyme A + LysoPA(i-12:0/0:0); catalyst: Glycerol-3-phosphate acyltransferase (GPAM)
3. LysoPA(i-12:0/0:0) + Isododecanoyl-CoA => PA(i-12:0/i-12:0) + Coenzyme A; catalyst: 1-Acyl-sn-glycerol-3-phosphate acyltransferase epsilon (AGPAT5)
4. Cytidine triphosphate + PA(i-12:0/i-12:0) => Pyrophosphate + CDP-DG(i-12:0/i-12:0); catalyst: Phosphatidate cytidylyltransferase 2 (CDS2)
5. CDP-DG(i-12:0/i-12:0) + Glycerol 3-phosphate => PGP(i-12:0/i-12:0) + Cytidine monophosphate; catalyst: CDP-diacylglycerol--glycerol-3-phosphate 3-phosphatidyltransferase, mitochondrial (PGS1)

References:
PMID 16678169, PMID 21173190, PMID 22409430, PMID 18238778, PMID 16460752, PMID 24549054, PMID 7772607, PMID 14702039, PMID 17974005